One subsystem of NT5042 (franciscozorrilla/melanie_screen_GEMs), a genome-scale metabolic model of an organism or community that the file does not name: 38 reactions and 9 genes.
The model file names no subsystems; reactions are grouped by the subsystem or pathway that their identifiers have in BiGG, VMH, KEGG or MetaCyc, so a group may be only a fragment of its pathway.

- D-Arabinose 5-phosphate + H2O + Phosphoenolpyruvate → 3-Deoxy-D-manno-octulosonate 8-phosphate + Phosphate in the cytosol. 3-deoxy -D-manno-octulosonic -acid 8-phosphate synthase (EC 2.5.1.55), no gene assigned.
- H2O + 3-Deoxy-D-manno-octulosonate 8-phosphate → 3-Deoxy-D-manno-2-octulosonate + Phosphate in the cytosol. 3-deoxy-manno-octulosonate-8-phosphatase (EC 3.1.3.45), no gene assigned.
- CTP + 3-Deoxy-D-manno-2-octulosonate → CMP-3-deoxy-D-manno-octulosonate + Diphosphate in the cytosol. 3-deoxy-manno-octulosonate cytidylyltransferase (EC 2.7.7.38), no gene assigned.
- CMP-3-deoxy-D-manno-octulosonate + KDO-lipid IV(A) (glucosediaminyl) → CMP + H+ + KDO(2)-lipid IV(A) (glucosediaminyl) in the cytosol. 3-deoxy-D-manno-octulosonic acid transferase (glucosediaminyl), no gene assigned.
- Dodecanoyl-ACP (n-C12:0ACP) + KDO(2)-lipid IV(A) (glucosediaminyl) → Acyl carrier protein + KDO(2)-lipid IV(A) with laurate (glucosediaminyl) in the cytosol. Endotoxin Synthesis (lauroyl transferase) (glucosediaminyl), no gene assigned.
- (R)-3-Hydroxytetradecanoyl-[acyl-carrier protein] + UDP-2-N-acetylglucose-2,3-diamine ⇌ Acyl carrier protein + H+ + UDP-3-N-(3-hydroxytetradecanoyl)-2-N-acetylglucosediamine in the cytosol. UDP-2-N-acetylglucose-2,3-diamine acyltransferase, no gene assigned.
- H2O + UDP-3-N-(3-hydroxytetradecanoyl)-2-N-acetylglucosediamine → Acetate + UDP-3-N-(3-hydroxytetradecanoyl)-glucose-2,3-diamine in the cytosol. UDP-3-N-2-N-acetylglucosediamine deacetylase, no gene assigned.
- (R)-3-Hydroxytetradecanoyl-[acyl-carrier protein] + UDP-3-N-(3-hydroxytetradecanoyl)-glucose-2,3-diamine → Acyl carrier protein + H+ + UDP-2,3-bis(3-hydroxytetradecanoyl)glucosediamine in the cytosol. UDP-3-N-(3-hydroxymyristoyl)glucosediamine 2-N-acyltransferase, no gene assigned.
- 2,3-Bis(3-hydroxytetradecanoyl)-beta-D-glucosediamine 1-phosphate + UDP-2,3-bis(3-hydroxytetradecanoyl)glucosediamine → H+ + UDP + Lipid A Disaccharide (glucosediaminyl) in the cytosol. Lipid A disaccaride synthase (glucosediaminyl), no gene assigned.
- ATP + Lipid A Disaccharide (glucosediaminyl) → ADP + H+ + 2,3,2'3'-Tetrakis(beta-hydroxymyristoyl)-D-glucosaminyl-1,6-beta-D-glucosediaminyl 1,4'-bisphosphate in the cytosol. Tetraacyldisaccharide 4'kinase (glucosediaminyl), no gene assigned.
- CMP-3-deoxy-D-manno-octulosonate + 2,3,2'3'-Tetrakis(beta-hydroxymyristoyl)-D-glucosaminyl-1,6-beta-D-glucosediaminyl 1,4'-bisphosphate → CMP + H+ + KDO-lipid IV(A) (glucosediaminyl) in the cytosol. 3-deoxy-D-manno-octulosonic acid transferase (glucosediaminyl), no gene assigned.
- H2O + UDP-2,3-bis(3-hydroxytetradecanoyl)glucosediamine → 2 H+ + UMP + 2,3-Bis(3-hydroxytetradecanoyl)-beta-D-glucosediamine 1-phosphate in the cytosol. UDP-N-2,N-3-di-(3-hydroxyacyl)glucosediamine pyrophosphatase, no gene assigned.
- Myristoyl-ACP (n-C14:0ACP) + KDO(2)-lipid IV(A) with laurate (glucosediaminyl) → Acyl carrier protein + KDO(2)-lipid (A) (glucosediaminyl) in the cytosol. Endotoxin Synthesis (myristoyl transferase) (glucosediaminyl), no gene assigned.
- ADP-L-glycero-D-manno-heptose + KDO(2)-lipid (A) (glucosediaminyl) → ADP + H+ + Heptosyl-kdo2-lipidA (glucosediaminyl) in the cytosol. Heptosyltransferase I (LPS core synthesis) (glucosediaminyl), no gene assigned.
- ADP-L-glycero-D-manno-heptose + Heptosyl-kdo2-lipidA (glucosediaminyl) → ADP + H+ + Heptosyl-heptosyl-kdo2-lipidA (glucosediaminyl) in the cytosol. Heptosyltransferase II (LPS core synthesis) (glucosediaminyl), no gene assigned.
- UDPglucose + Heptosyl-heptosyl-kdo2-lipidA (glucosediaminyl) → H+ + UDP + Glucosyl-heptosyl-heptosyl-kdo2-lipidA (glucosediamine) in the cytosol. Glucosyltransferase (LPS core synthesis) (glucosediamine) (glucosyl-(1->4Hep1)-heptosyl-(1->3)-heptosyl-(1->5)-kdo2-lipidA), no gene assigned.
- ADP-L-glycero-D-manno-heptose + Glucosyl-heptosyl-heptosyl-kdo2-lipidA (glucosediamine) → ADP + H+ + Heptosyl-glucosyl-heptosyl-heptosyl-kdo2-lipidA (glucosediamine) in the cytosol. Heptosyltransferase (LPS core synthesis) (glucosediamine) (heptosyl-(1->3Hep2)-glucosyl-(1->4Hep1)-heptosyl-(1->3)-heptosyl-(1->5)-kdo2-lipidA), no gene assigned.
- ATP [cytosol] + H2O [cytosol] + Heptosyl-glucosyl-heptosyl-heptosyl-kdo2-lipidA (glucosediamine) [cytosol] → ADP [cytosol] + H+ [cytosol] + Phosphate [cytosol] + Heptosyl-glucosyl-heptosyl-heptosyl-kdo2-lipidA (glucosediamine) [periplasm]. Geobacter metallireucens modelified lipid A transport via ABC system (periplasm), encoded by NC_014334_2_1198.
- Undecaprenyl phosphate-4-amino-4-deoxy-L-arabinose + Heptosyl-glucosyl-heptosyl-heptosyl-kdo2-lipidA (glucosediamine) → Undecaprenyl phosphate + 4-Amino-4-deoxy-L-arabinose modified core oligosaccharide lipid A (G. metallireducens, variant 2) in the periplasm. 4-amino-4-deoxy-L-arabinotransferase (LPS lipid A modification, periplasmic face of membrane)), no gene assigned.
- ATP [cytosol] + H2O [cytosol] + 4-Amino-4-deoxy-L-arabinose modified core oligosaccharide lipid A (G. metallireducens, variant 2) [periplasm] → ADP [cytosol] + H+ [cytosol] + Phosphate [cytosol] + 4-Amino-4-deoxy-L-arabinose modified core oligosaccharide lipid A (G. metallireducens, variant 2) [extracellular space]. G. metallireducens core lipid A transport via ABC system (periplasm to extracellular), encoded by NC_014334_2_1563.
- Undecaprenyl phosphate [periplasm] → Undecaprenyl phosphate [cytosol]. Undecaprenyl phosphate transport (cytoplasm to periplasm), no gene assigned.
- Undecaprenyl phosphate + UDPgalactose → UMP + Undecaprenyl-diphosphate-galactose in the cytosol. Galactosyltransferase LPS O antigen biosynthesis, no gene assigned.
- DTDP-L-rhamnose + Undecaprenyl-diphosphate-galactose → DTDP + H+ + Undecaprenyl-diphosphate-galactose-rhamnose in the cytosol. Rhamnosyl transferase LPS O antigen biosynthesis, no gene assigned.
- GDP-D-mannose + Undecaprenyl-diphosphate-galactose-rhamnose → GDP + H+ + Undecaprenyl-diphosphate-galactose-rhamnose-mannose in the cytosol. Mannosyl transferase LPS O antigen biosynthesis, no gene assigned.
- Undecaprenyl-diphosphate-galactose-rhamnose-mannose + CDP-abequose → CDP + H+ + Undecaprenyl diphosphate galactose-rhamnose-mannose-abequose in the cytosol. Abequosyl transferase LPS O antigen biosynthesis, no gene assigned.
- Undecaprenyl phosphate + Uridine 5''-diphospho-{beta}-4-deoxy-4-formamido-L-arabinose → Undecaprenyl phosphate-4-amino-4-formyl-L-arabinose + UDP in the cytosol. Undecaprenyl phosphate-L-Ara4FN transferase, encoded by NC_014334_2_2436 or NC_014334_2_599 or NC_014334_2_981.
- H2O + Undecaprenyl phosphate-4-amino-4-formyl-L-arabinose → Formate + Undecaprenyl phosphate-4-amino-4-deoxy-L-arabinose in the cytosol. Undecaprenyl phosphate-L-Ara4FN formylase, no gene assigned.
- Undecaprenyl phosphate-4-amino-4-deoxy-L-arabinose [cytosol] → Undecaprenyl phosphate-4-amino-4-deoxy-L-arabinose [periplasm]. Transport (cytoplasm to periplasm), no gene assigned.
- Sedoheptulose 7-phosphate → D-Glycero-D-manno-heptose 7-phosphate in the cytosol. Sedoheptulose 7-phosphate isomerase (EC 5.3.1.28), encoded by NC_014334_2_116.
- ATP + D-Glycero-D-manno-heptose 7-phosphate → ADP + D-Glycero-D-manno-heptose 1,7-bisphosphate + H+ in the cytosol. D-glycero-D-manno-heptose 7-phosphate kinase, no gene assigned.
- D-Glycero-D-manno-heptose 1,7-bisphosphate + H2O → D-Glycero-D-manno-heptose 1-phosphate + Phosphate in the cytosol. D-glycero-D-manno-heptose 1,7-bisphosphate phosphatase, encoded by NC_014334_2_2550.
- ATP + D-Glycero-D-manno-heptose 1-phosphate + H+ → ADP-D-glycero-D-manno-heptose + Diphosphate in the cytosol. D-glycero-D-manno-hepose 1-phosphate adenyltransferase (EC 2.7.7.70), no gene assigned.
- ADP-D-glycero-D-manno-heptose → ADP-L-glycero-D-manno-heptose in the cytosol. ADP-D-glycero-D-manno-heptose epimerase (EC 5.1.3.20), encoded by NC_014334_2_1787.
- NAD+ + UDP-N-acetyl-D-glucosamine ⇌ H+ + NADH + UDP-2-acetamido-2-deoxy-alpha-D-ribo-hexopyranos-3-ulose in the cytosol. UDP-N-acetylglucosamine 3-dehydrogenase, NAD-dependent, encoded by NC_014334_2_1008.
- L-Glutamate + UDP-2-acetamido-2-deoxy-alpha-D-ribo-hexopyranos-3-ulose ⇌ 2-Oxoglutarate + UDP-2-N-acetylglucose-2,3-diamine in the cytosol. UDP-2-acetamido-2-deoxy-alpha-D-ribo-hexopyranos-3-ulose 3-aminotransferase, no gene assigned.
- L-Glutamate + UDP-4-keto-pyranose ⇌ 2-Oxoglutarate + Uridine 5''-diphospho-{beta}-4-deoxy-4-amino-L-arabinose in the cytosol. UDP-4''-ketopentose:UDP-4-amino-4-deoxy-L-arabinose aminotransferase (EC 2.6.1.87), no gene assigned.
- 10-Formyltetrahydrofolate + Uridine 5''-diphospho-{beta}-4-deoxy-4-amino-L-arabinose → H+ + 5,6,7,8-Tetrahydrofolate + Uridine 5''-diphospho-{beta}-4-deoxy-4-formamido-L-arabinose in the cytosol. UDP-L-Ara4N formyltransferase (EC 2.1.2.13), no gene assigned.
- NAD+ + UDP-D-glucuronate → CO2 + NADH + UDP-4-keto-pyranose in the cytosol. UDP-glucuronate C-4'' decarboxylase (EC 1.1.1.305), no gene assigned.

Genes: NC_014334_2_1787, NC_014334_2_1198, NC_014334_2_1563, NC_014334_2_2550, NC_014334_2_116, NC_014334_2_1008, NC_014334_2_2436, NC_014334_2_599, NC_014334_2_981

Subsystem: Lipopolysaccharide Biosynthesis / Recycling